Thiamine metabolism in Lactobacillus sp. HMSC073B09
Subsystem of Lactobacillus sp. HMSC073B09 (Tjmoutinho/Lactobacillus), a genome-scale metabolic model of Lactobacillus sp. HMSC073B09. It holds 7 reactions and 8 genes.
The model file names no subsystems; reactions are grouped by the subsystem or pathway that their identifiers have in BiGG, VMH, KEGG or MetaCyc, so a group may be only a fragment of its pathway.

reaction | equation | compartment | EC | gene rule | PMID
rxn00440_c: ATP:thiamine diphosphotransferase | ATP + Thiamin <-> AMP + TPP + H+ | cytosol | 2.7.6.2 | 1739438_._3_._peg_._2212 | -
rxn00438_c: ATP:thiamin-phosphate phosphotransferase | ATP + H+ + Thiamine phosphate <-> ADP + TPP | cytosol | 2.7.4.16 | 1739438_._3_._peg_._1726 | -
rxn01537_c: Thiamin hydrolase | H2O + Thiamin -> H+ + Toxopyrimidine + 4-Methyl-5--2-hydroxyethyl-thiazole | cytosol | 3.5.99.2 | 1739438_._3_._peg_._955 or 1739438_._3_._peg_._2525 | -
rxn02484_c: ATP:4-amino-5-hydroxymethyl-2-methylpyrimidine 5-phosphotransferase | ATP + Toxopyrimidine <-> ADP + H+ + 4-Amino-5-phosphomethyl-2-methylpyrimidine | cytosol | 2.7.1.49 | 1739438_._3_._peg_._1613 or 1739438_._3_._peg_._951 | -
rxn03108_c: ATP:4-amino-2-methyl-5-phosphomethylpyrimidine phosphotransferase | ATP + H+ + 4-Amino-5-phosphomethyl-2-methylpyrimidine <-> ADP + 4-Amino-2-methyl-5-diphosphomethylpyrimidine | cytosol | 2.7.4.7 | 1739438_._3_._peg_._1613 or 1739438_._3_._peg_._951 | -
rxn02305_c: 2-methyl-4-amino-5-hydroxymethylpyrimidine-diphosphate:4-methyl-5-(2-phosphoethyl)-thiazole 2-methyl-4-aminopyridine-5-methenyltransferase | 4-Methyl-5--2-phosphoethyl-thiazole + 4-Amino-2-methyl-5-diphosphomethylpyrimidine <-> PPi + Thiamine phosphate | cytosol | 2.5.1.3 | 1739438_._3_._peg_._952 | -
rxn03075_c: ATP:4-methyl-5-(2-hydroxyethyl)-thiazole 2-phosphotransferase | ATP + 4-Methyl-5--2-hydroxyethyl-thiazole <-> ADP + H+ + 4-Methyl-5--2-phosphoethyl-thiazole | cytosol | 2.7.1.50 | 1739438_._3_._peg_._953 | -

Genes: 1739438_._3_._peg_._952, 1739438_._3_._peg_._1613, 1739438_._3_._peg_._951, 1739438_._3_._peg_._2212, 1739438_._3_._peg_._955, 1739438_._3_._peg_._2525, 1739438_._3_._peg_._953, 1739438_._3_._peg_._1726